One subsystem of KBase model GCF_000815065.1, a genome-scale metabolic model of Mesomycoplasma flocculare ATCC 27399: 3 reactions.
The model file names no subsystems; reactions are grouped by the subsystem or pathway that their identifiers have in BiGG, VMH, KEGG or MetaCyc, so a group may be only a fragment of its pathway.

1. 1-Deoxy-D-xylulose-5-phosphate pyruvate-lyase (carboxylating), EC 2.2.1.7
   Pyruvate + H+ + Glyceraldehyde3-phosphate -> CO2 + 1-deoxy-D-xylulose5-phosphate  (cytosol)
   KEGG R05636

2. 2-methyl-4-amino-5-hydroxymethylpyrimidine-diphosphate:4-methyl-5-(2-phosphoethyl)-thiazole 2-methyl-4-aminopyridine-5-methenyltransferase, EC 2.5.1.3
   4-Methyl-5--2-phosphoethyl-thiazole + 4-Amino-2-methyl-5-diphosphomethylpyrimidine -> PPi + Thiamine phosphate  (cytosol)
   KEGG R03223

3. Thiamin diphosphate phosphohydrolase, EC 3.6.1.15
   Phosphate + 2 H+ + Thiamine phosphate -> H2O + TPP  (cytosol)
   KEGG R00615

Subsystem: Thiamine metabolism